A KEGG organism pathway
Organism: Halomonas sp. GFAJ-1 (Prokaryotes > Bacteria > other Gammaproteobacteria > Halomonas)
Projected from a reference pathway through KEGG orthologs, so not all of it need apply to this organism.

## Genes
* BB497_12060: 30S ribosomal protein S1 [K02945]
* BB497_01130: 30S ribosomal protein S2 [K02967]
* BB497_02890: 30S ribosomal protein S3 [K02982]
* BB497_02805: 30S ribosomal protein S4 [K02986]
* BB497_02835: 30S ribosomal protein S5 [K02988]
* BB497_15540: 30S ribosomal protein S6 [K02990]
* BB497_02940: 30S ribosomal protein S7 [K02992]
* BB497_02850: 30S ribosomal protein S8 [K02994]
* BB497_10585: 30S ribosomal protein S9 [K02996]
* BB497_02925: 30S ribosomal protein S10 [K02946]
* BB497_02810: 30S ribosomal protein S11 [K02948]
* BB497_02945: 30S ribosomal protein S12 [K02950]
* BB497_02815: 30S ribosomal protein S13 [K02952]
* BB497_02855: 30S ribosomal protein S14 [K02954]
* BB497_02230: 30S ribosomal protein S15 [K02956]
* BB497_01365: 30S ribosomal protein S16 [K02959]
* BB497_02875: 30S ribosomal protein S17 [K02961]
* BB497_15535: 30S ribosomal protein S18 [K02963]
* BB497_02900: 30S ribosomal protein S19 [K02965]
* BB497_01925: 30S ribosomal protein S20 [K02968]
* BB497_16210: 30S ribosomal protein S21 [K02970]
* BB497_02970: 50S ribosomal protein L1 [K02863]
* BB497_02905: 50S ribosomal protein L2 [K02886]
* BB497_02920: 50S ribosomal protein L3 [K02906]
* BB497_02915: 50S ribosomal protein L4 [K02926]
* BB497_02860: 50S ribosomal protein L5 [K02931]
* BB497_02845: 50S ribosomal protein L6 [K02933]
* BB497_02960: 50S ribosomal protein L7/L12 [K02935]
* BB497_15525: 50S ribosomal protein L9 [K02939]
* BB497_02965: 50S ribosomal protein L10 [K02864]
* BB497_02975: 50S ribosomal protein L11 [K02867]
* BB497_10580: 50S ribosomal protein L13 [K02871]
* BB497_02870: 50S ribosomal protein L14 [K02874]
* BB497_02825: 50S ribosomal protein L15 [K02876]
* BB497_02885: 50S ribosomal protein L16 [K02878]
* BB497_02795: 50S ribosomal protein L17 [K02879]
* BB497_02840: 50S ribosomal protein L18 [K02881]
* BB497_01350: 50S ribosomal protein L19 [K02884]
* BB497_13140: 50S ribosomal protein L20 [K02887]
* BB497_02535: 50S ribosomal protein L21 [K02888]
* BB497_02895: 50S ribosomal protein L22 [K02890]
* BB497_02910: 50S ribosomal protein L23 [K02892]
* BB497_02865: 50S ribosomal protein L24 [K02895]
* BB497_09115: 50S ribosomal protein L25/general stress protein Ctc [K02897]
* BB497_02530: 50S ribosomal protein L27 [K02899]
* BB497_01205: 50S ribosomal protein L28 [K02902]
* BB497_02880: 50S ribosomal protein L29 [K02904]
* BB497_02830: 50S ribosomal protein L30 [K02907]
* BB497_06670: 50S ribosomal protein L31 [K02909]
* BB497_10840: 50S ribosomal protein L32 [K02911]
* BB497_01200: 50S ribosomal protein L33 [K02913]
* BB497_03860: 50S ribosomal protein L34 [K02914]
* BB497_13145: 50S ribosomal protein L35 [K02916]
* BB497_02040: 16S ribosomal RNA [K01977]
* BB497_13255: 16S ribosomal RNA [K01977]
* BB497_03660: 16S ribosomal RNA [K01977]
* BB497_14710: 16S ribosomal RNA [K01977]
* BB497_06235: 16S ribosomal RNA [K01977]
* BB497_03500: 16S ribosomal RNA [K01977]
* BB497_02025: 23S ribosomal RNA [K01980]
* BB497_03495: 23S ribosomal RNA [K01980]
* BB497_14705: 23S ribosomal RNA [K01980]
* BB497_03645: 23S ribosomal RNA [K01980]
* BB497_06240: 23S ribosomal RNA [K01980]
* BB497_13240: 23S ribosomal RNA [K01980]
* rrf (BB497_02020): 5S ribosomal RNA [K01985]
* rrf (BB497_03490): 5S ribosomal RNA [K01985]
* rrf (BB497_13235): 5S ribosomal RNA [K01985]
* rrf (BB497_06245): 5S ribosomal RNA [K01985]
* rrf (BB497_03640): 5S ribosomal RNA [K01985]
* rrf (BB497_14700): 5S ribosomal RNA [K01985]

Name of this pathway: Ribosome - Halomonas sp. GFAJ-1
KEGG pathway hag03010
Class: Genetic Information Processing > Translation
